One subsystem of AGORA2 Helicobacter pylori NQ4228, a genome-scale metabolic model of Helicobacter pylori NQ4228, version 2.01: 5 reactions and 8 genes.
Reactions are grouped by the subsystem they have in other AGORA2 strains.

1. Arginase, EC 3.5.3.1
   L-arginine + H2O => Ornithine + Urea  (cytoplasm)
   Genes: WP_000604472.1 or DV45_RS03005

2. Glycine Amidinotransferase, Cytosolic, EC 2.1.4.1
   L-arginine + Glycine <=> guanidinoacetic acid + Ornithine  (cytoplasm)
   Genes: DV45_RS02785 or WP_001155091.1

3. Ornithine Decarboxylase, EC 4.1.1.17
   H+ + Ornithine => CO2 + Putrescine  (cytoplasm)
   Genes: DV45_RS05425 or WP_000483679.1

4. Spermidine Synthase, EC 2.5.1.16
   S-Adenosylmethioninamine + Putrescine => 5-Methylthioadenosine + H+ + Spermidine  (cytoplasm)
   Genes: WP_000265164.1 or DV45_RS08405

5. L-Glutamate 5-Semialdehyde Dehydratase (Spontaneous)
   L-Glutamate 5-semialdehyde => 1-Pyrroline-5-carboxylate + H2O + H+  (cytoplasm)

Genes: WP_000604472.1, DV45_RS03005, DV45_RS02785, WP_001155091.1, DV45_RS05425, WP_000483679.1, WP_000265164.1, DV45_RS08405

Subsystem: Urea cycle